Nucleotide Salvage Pathway in Nitratidesulfovibrio vulgaris str. Hildenborough
Subsystem of No description (dengxiao01/model_contorl), a genome-scale metabolic model of Nitratidesulfovibrio vulgaris str. Hildenborough. It holds 15 reactions and 11 genes.
The model file names no subsystems; reactions are grouped by the subsystem or pathway that their identifiers have in BiGG, VMH, KEGG or MetaCyc, so a group may be only a fragment of its pathway.

reaction | equation | compartment | EC | gene rule | PMID
mnxr145269 | IMP + diphosphate ⇌ 5-phospho-alpha-D-ribose 1-diphosphate + hypoxanthine | generic compartment 1 | 2.4.2.8 | gpt;DVU_1066 | -
mnxr188980 | 5-phospho-alpha-D-ribose 1-diphosphate + uracil ⇌ UMP + diphosphate | generic compartment 1 | 2.4.2.10, 2.4.2.9 | upp;DVU_1025 | -
mnxr188547 | UTP + H2O ⇌ UMP + diphosphate + H(+) | generic compartment 1 | 3.6.1.19, 3.6.1.23, 3.6.1.8, 3.6.1.9 | DVU_0527 | -
mnxr188974 | UDP + ADP ⇌ UMP + ATP | generic compartment 1 | 2.7.4.14, 2.7.4.22, 2.7.4.25, 2.7.4.4, 2.7.4.8 | pyrH;DVU_0871 | -
mnxr189022 | XMP + diphosphate ⇌ 5-phospho-alpha-D-ribose 1-diphosphate + xanthine | generic compartment 1 | 2.4.2.22, 2.4.2.8 | gpt;DVU_1066 | -
mnxr152871 | adenine + H(+) + H2O ⇌ NH4(+) + hypoxanthine | generic compartment 1 | 3.5.4.2 | ade;DVU_0441 | -
mnxr145805 | diphosphate + dIMP + H(+) ⇌ dITP + H2O | generic compartment 1 | 3.6.1.-, 3.6.1.19, 3.6.1.66, 3.6.1.9 | DVU_3154 | -
mnxr188119 | GMP + ATP ⇌ GDP + ADP | generic compartment 1 | 2.7.4.8 | gmk;DVU_0900 | -
mnxr188537 | GDP + H(+) + phosphate ⇌ GTP + H2O | generic compartment 1 | 2.3.1.193, 2.7.7.4, 3.1.3.2, 3.6.1.15, 3.6.1.3, 3.6.1.5, 3.6.4.13, 3.6.5.1, 3.6.5.2, 3.6.5.3, 3.6.5.4, 3.6.5.5, 3.6.5.6, 3.6.5.n1 | lepA;DVU_0703 | -
mnxr188541 | XTP + H2O ⇌ XMP + diphosphate + H(+) | generic compartment 1 | 3.6.1.-, 3.6.1.19, 3.6.1.66, 3.6.1.9 | DVU_3154 | -
mnxr188549 | IMP + diphosphate + H(+) ⇌ ITP + H2O | generic compartment 1 | 3.6.1.-, 3.6.1.19, 3.6.1.66, 3.6.1.8, 3.6.1.9 | DVU_3154 | -
mnxr190870 | CDP + ADP ⇌ CMP + ATP | generic compartment 1 | 2.7.4.14, 2.7.4.25 | cmk;DVU_1028 | -
mnxr95450 | ATP + AMP ⇌ 2 ADP | generic compartment 1 | 2.7.4.10, 2.7.4.3, 2.7.4.4, 2.7.4.8 | adk;DVU_1932 | -
mnxr97053 | dCMP + ATP ⇌ ADP + dCDP | generic compartment 1 | 2.7.4.13, 2.7.4.14, 2.7.4.25 | cmk;DVU_1028 | -
mnxr97804 | dTDP + ADP ⇌ dTMP + ATP | generic compartment 1 | 2.7.4.12, 2.7.4.13, 2.7.4.9 | tmk;DVU_2140 | -

Genes: gpt;DVU_1066, DVU_3154, ade;DVU_0441, gmk;DVU_0900, lepA;DVU_0703, DVU_0527, pyrH;DVU_0871, upp;DVU_1025, cmk;DVU_1028, adk;DVU_1932, tmk;DVU_2140